Methionine Metabolism in Mycobacterium vanbaalenii PYR 1
Subsystem of EMBL GEMs Mycobacterium vanbaalenii PYR 1, a genome-scale metabolic model of Mycobacterium vanbaalenii PYR 1. It holds 20 reactions and 14 genes.
The model file names no subsystems; reactions are grouped by the subsystem or pathway that their identifiers have in BiGG, VMH, KEGG or MetaCyc, so a group may be only a fragment of its pathway.

reaction | equation | compartment | EC | gene rule | PMID
HSERTA: Homoserine O trans acetylase | Acetyl-CoA + L-Homoserine <-> Coenzyme A + O Acetyl L homoserine | cytosol | 2.3.1.31 | WP_011778808.1 | -
METB1: Metb1 | L-Cysteine + O Acetyl L homoserine -> Acetate + L-Cystathionine + H+ | cytosol | 2.5.1.48 | - | -
CYSTGL: Cystathionine g lyase | L-Cystathionine + H2O -> 2-Oxobutanoate + L-Cysteine + Ammonium | cytosol | 4.4.1.1 | WP_011779371.1 | -
SHSL1: O-succinylhomoserine lyase (L-cysteine) | L-Cysteine + O-Succinyl-L-homoserine -> L-Cystathionine + H+ + Succinate | cytosol | 2.5.1.48 | WP_011779371.1 or (WP_011777963.1 and WP_011781820.1) | -
CYSTL: Cystathionine b-lyase | L-Cystathionine + H2O -> L-Homocysteine + Ammonium + Pyruvate | cytosol | 4.4.1.8 | WP_011778809.1 or WP_011779371.1 | -
AHCi: Adenosylhomocysteinase | S-Adenosyl-L-homocysteine + H2O <-> Adenosine + L-Homocysteine | cytosol | 3.3.1.1 | WP_011778989.1 | -
CYSTS: Cystathionine beta synthase | L-Homocysteine + L-Serine -> L-Cystathionine + H2O | cytosol | 4.2.1.22 | WP_011781824.1 | -
HCYSMT: Homocysteine S-methyltransferase | S-Adenosyl-L-methionine + L-Homocysteine -> S-Adenosyl-L-homocysteine + H+ + L-Methionine | cytosol | 2.1.1.10 | WP_011778119.1 | -
CYTOM: Cytosine 5 methyltransferase | S-Adenosyl-L-methionine + Cytosine <-> S-Adenosyl-L-homocysteine + H+ + 5-Methylcytosine | cytosol | 2.1.1.37 | - | -
METAT: Methionine adenosyltransferase | ATP + H2O + L-Methionine -> S-Adenosyl-L-methionine + Phosphate + Diphosphate | cytosol | 2.5.1.6 | WP_011779885.1 | -
METGL: Methionine g lyase | H2O + L-Methionine -> 2-Oxobutanoate + Ammonium + Methanethiol | cytosol | 4.4.1.11 | WP_011779371.1 | -
METOX1s: Methionine oxidation (spontaneous) | Hydrogen peroxide + L-Methionine -> H2O + L-Methionine Sulfoxide | cytosol | - | none (spontaneous) | -
METSOXR1: L-methionine-S-oxide reductase | L-Methionine Sulfoxide + Reduced thioredoxin -> H2O + L-Methionine + Oxidized thioredoxin | cytosol | 1.8.4.14 | WP_011782825.1 or WP_011782826.1 | -
METOX2s: Methionine oxidation 2 (spontaneous) | Hydrogen peroxide + L-Methionine -> H2O + L-methionine-R-sulfoxide | cytosol | - | none (spontaneous) | -
METSOXR2: L-methionine-R-sulfoxide reductase | L-methionine-R-sulfoxide + Reduced thioredoxin -> H2O + L-Methionine + Oxidized thioredoxin | cytosol | 1.8.4.14 | WP_011779711.1 or WP_011782825.1 | -
METS: Methionine synthase | 5-Methyltetrahydrofolate + L-Homocysteine -> H+ + L-Methionine + 5,6,7,8-Tetrahydrofolate | cytosol | 2.1.1.13 | WP_011782922.1 or WP_036374656.1 | -
METS_1: METS | 5-Methyltetrahydrofolate + L-Homocysteine -> L-Methionine + 5,6,7,8-Tetrahydrofolate | cytosol | 2.1.1.13 | WP_036374656.1 | -
HSST: Homoserine O-succinyltransferase | L-Homoserine + Succinyl-CoA -> Coenzyme A + O-Succinyl-L-homoserine | cytosol | 2.3.1.46 | - | -
SHSL2r: O-succinylhomoserine lyase (H2S) | Hydrogen sulfide + O-Succinyl-L-homoserine -> H+ + L-Homocysteine + Succinate | cytosol | 2.5.1.48 | WP_011779371.1 | -
SHSL4r: O succinylhomoserine lyase  elimination   reversible | H2O + O-Succinyl-L-homoserine -> 2-Oxobutanoate + H+ + Ammonium + Succinate | cytosol | 4.2.99.9 | WP_011779371.1 or (WP_011777963.1 and WP_011781820.1) | -